One subsystem of AGORA2 Escherichia coli P0305260 5, a genome-scale metabolic model of Escherichia coli P0305260 5, version 2.01: 14 reactions and 13 genes.

- D-ribulose 5-phosphate(2-) → 3,4-dihydroxy-2-butanone 4-phosphate + Formate + H+ in the cytosol. 3,4-Dihydroxy-2-butanone-4-phosphate synthase (EC 4.1.99.12), encoded by 1116194.3.3214_6.peg.
- 4-(1-D-Ribitylamino)-5-aminouracil + 3,4-dihydroxy-2-butanone 4-phosphate → 6,7-Dimethyl-8-(1-D-ribityl)lumazine + 2 H2O + phosphate in the cytosol. riboflavin synthase (EC 2.5.1.9), encoded by 1116194.3.494_8.peg.
- 2 6,7-Dimethyl-8-(1-D-ribityl)lumazine → 4-(1-D-Ribitylamino)-5-aminouracil + Riboflavin in the cytosol. riboflavin synthase (EC 2.5.1.9), encoded by 1116194.3.1781_10.peg.
- ATP + Riboflavin → ADP + FMN + H+ in the cytosol. Riboflavin Kinase (EC 2.7.1.26), encoded by 1116194.3.8_17_19.peg.
- ATP + FMN + H+ → FAD + Diphosphate in the cytosol. FMN Adenylyltransferase (EC 2.7.7.2), encoded by 1116194.3.8_17_19.peg.
- FMN + H+ + NADH → Reduced FMN + NAD+ in the cytosol. FMN reductase (EC 1.5.1.29), encoded by ECP03052605_RS05250.
- 2,5-Diamino-6-(ribosylamino)-4-(3H)-pyrimidinone 5-phosphate + H2O + H+ → 5-Amino-6-(5-phosphoribosylamino)uracil + Ammonium in the cytosol. diaminohydroxyphosphoribosylaminopryrimidine deaminase (25drapp) (EC 3.5.4.26), encoded by 1116194.3.493_2_5.peg.
- 5-Amino-6-(5-phosphoribosylamino)uracil + H+ + NADPH → 5-Amino-6-(5-phosphoribitylamino)uracil + NADP+ in the cytosol. 5-amino-6-(5-phosphoribosylamino)uracil reductase (EC 1.1.1.193), encoded by 1116194.3.493_2_5.peg.
- 5-Amino-6-(5-phosphoribitylamino)uracil + H2O → 4-(1-D-Ribitylamino)-5-aminouracil + phosphate in the cytosol. pyrimidine phosphatase (EC 3.1.3.-), no gene assigned.
- 4 Fe2+ + 4 H+ + O2 → 4 Fe3+ + 2 H2O in the cytosol. Ferroxidase (EC 1.16.3.1), encoded by ECP03052605_RS04580.
- GTP + 3 H2O → 2,5-Diamino-6-hydroxy-4-(5-phosphoribosylamino)-pyrimidine + Formate + 2 H+ + Diphosphate in the cytosol. GTP cyclohydrolase II (EC 3.5.4.25), encoded by 1116194.3.1420.peg.
- 2,5-Diamino-6-hydroxy-4-(5-phosphoribosylamino)-pyrimidine + H2O + H+ → 5-Amino-6-(5-phosphoribosylamino)uracil + Ammonium in the cytosol. diaminohydroxyphosphoribosylaminopyrimidine deaminase (EC 3.5.4.26), encoded by ECP03052605_RS02500 and ECP03052605_RS02500.
- ATP + GTP → AMP + Guanosine 3-diphosphate 5-triphosphate + H+ in the cytosol. GTP diphosphokinase (EC 2.7.6.5), encoded by ECP03052605_RS15020 or ECP03052605_RS19435.
- H2O + NMN → phosphate + N-Ribosylnicotinamide in the cytosol. 5-Nucleotidase (dTMP) (EC 3.1.3.35, 3.1.3.5, 3.1.3.89), encoded by ECP03052605_RS02835 or ECP03052605_RS21700.

Subsystem: Vitamin B2 metabolism